Biosynthesis of cofactors - Rickettsia tillamookensis
KEGG pathway rtl01240
Organism: Rickettsia tillamookensis (Prokaryotes > Bacteria > Alphaproteobacteria > Rickettsia)
Genes are placed on KEGG's reference pathway by orthology. The organism may not use every step.
Class: Pathway map

Pyrimidine ribonucleotide biosynthesis, UMP => UDP/UTP,CDP/CTP (module M00052, complete in this genome):
(1) UMP <=> UDP. ATP + UMP <=> ADP + UDP (R00158, EC 2.7.4.22). Catalysed by uridylate kinase: pyrH (H6P87_00210).
(2) UDP <=> UTP. ATP + UDP <=> ADP + UTP (R00156, EC 2.7.4.6). Catalysed by nucleoside-diphosphate kinase: ndk (H6P87_00086).
(3) UTP => CTP. ATP + UTP + Ammonia <=> ADP + Orthophosphate + CTP (R00571, EC 6.3.4.2). Catalysed by CTP synthase: pyrG (H6P87_00534). Alternatively: ATP + UTP + L-Glutamine + H2O <=> ADP + Orthophosphate + CTP + L-Glutamate (R00573, EC 6.3.4.2). Catalysed by CTP synthase: pyrG.
(4) CTP <=> CDP. ATP + CDP <=> ADP + CTP (R00570, EC 2.7.4.6). Catalysed by nucleoside-diphosphate kinase: ndk.

Lipoic acid biosynthesis, plants and bacteria, octanoyl-ACP => dihydrolipoyl-E2/H (module M00881, complete in this genome):
(1) Octanoyl-[acp] => [Lipoyl-carrier protein E2]-N6-octanoyl-L-lysine. Octanoyl-[acp] + Lipoyl-carrier protein E2 <=> [Lipoyl-carrier protein E2]-N6-octanoyl-L-lysine + Acyl-carrier protein (R12427, EC 2.3.1.181). Catalysed by lipoyl(octanoyl) transferase: lipB (H6P87_01366).
(2) [Lipoyl-carrier protein E2]-N6-octanoyl-L-lysine => Enzyme N6-(dihydrolipoyl)lysine. [Lipoyl-carrier protein E2]-N6-octanoyl-L-lysine + [Fe-S] cluster scaffold protein carrying a [4Fe-4S]2+ cluster + 2 S-Adenosyl-L-methionine + 2 Reduced [2Fe-2S] ferredoxin + 8 H+ <=> Enzyme N6-(dihydrolipoyl)lysine + [Fe-S] cluster scaffold protein + 2 Hydrogen sulfide + 4 Fe2+ + 2 L-Methionine + 2 5'-Deoxyadenosine + 2 Oxidized [2Fe-2S] ferredoxin (R12423, EC 2.8.1.8). Catalysed by lipoyl synthase: lipA (H6P87_01177).
(3) From the substrate of step 1: Octanoyl-[acp] => [Glycine cleavage system H]-N6-octanoyl-L-lysine. Octanoyl-[acp] + Glycine cleavage system H <=> [Glycine cleavage system H]-N6-octanoyl-L-lysine + Acyl-carrier protein (R12428, EC 2.3.1.181). Catalysed by lipoyl(octanoyl) transferase: lipB.
(4) [Glycine cleavage system H]-N6-octanoyl-L-lysine => Dihydrolipoylprotein. [Glycine cleavage system H]-N6-octanoyl-L-lysine + [Fe-S] cluster scaffold protein carrying a [4Fe-4S]2+ cluster + 2 S-Adenosyl-L-methionine + 2 Reduced [2Fe-2S] ferredoxin + 8 H+ <=> Dihydrolipoylprotein + [Fe-S] cluster scaffold protein + 2 Hydrogen sulfide + 4 Fe2+ + 2 L-Methionine + 2 5'-Deoxyadenosine + 2 Oxidized [2Fe-2S] ferredoxin (R12424, EC 2.8.1.8). Catalysed by lipoyl synthase: lipA.

Pimeloyl-ACP biosynthesis, BioC-BioH pathway, malonyl-ACP => pimeloyl-ACP (module M00572, partly present):
(1) Malonyl-[acyl-carrier protein] => Malonyl-[acp] methyl ester. Reaction R09543. No gene is listed for this step.
(2) Malonyl-[acp] methyl ester => 3-Ketoglutaryl-[acp] methyl ester. Malonyl-[acp] methyl ester + Malonyl-[acyl-carrier protein] <=> 3-Ketoglutaryl-[acp] methyl ester + CO2 + Acyl-carrier protein (R10115, EC 2.3.1.179). Catalysed by 3-oxoacyl-[acyl-carrier-protein] synthase II: fabF (H6P87_01207).
(3) 3-Ketoglutaryl-[acp] methyl ester => 3-Hydroxyglutaryl-[acp] methyl ester. 3-Ketoglutaryl-[acp] methyl ester + NADPH + H+ <=> 3-Hydroxyglutaryl-[acp] methyl ester + NADP+ (R10116, EC 1.1.1.100). Catalysed by 3-oxoacyl-[acyl-carrier protein] reductase: fabG (H6P87_01205).
(4) 3-Hydroxyglutaryl-[acp] methyl ester => Enoylglutaryl-[acp] methyl ester. 3-Hydroxyglutaryl-[acp] methyl ester <=> Enoylglutaryl-[acp] methyl ester + H2O (R10117, EC 4.2.1.59). Catalysed by 3-hydroxyacyl-[acyl-carrier-protein] dehydratase: fabZ (H6P87_00008).
(5) Enoylglutaryl-[acp] methyl ester => Glutaryl-[acp] methyl ester. Enoylglutaryl-[acp] methyl ester + NADPH + H+ <=> Glutaryl-[acp] methyl ester + NADP+ (R10118, EC 1.3.1.10). Catalysed by enoyl-[acyl-carrier protein] reductase I: fabI (H6P87_00516).
(6) Glutaryl-[acp] methyl ester => 3-Ketopimeloyl-[acp] methyl ester. Glutaryl-[acp] methyl ester + Malonyl-[acyl-carrier protein] <=> 3-Ketopimeloyl-[acp] methyl ester + CO2 + Acyl-carrier protein (R10119, EC 2.3.1.179). Catalysed by 3-oxoacyl-[acyl-carrier-protein] synthase II: fabF.
(7) 3-Ketopimeloyl-[acp] methyl ester => 3-Hydroxypimeloyl-[acp] methyl ester. 3-Ketopimeloyl-[acp] methyl ester + NADPH + H+ <=> 3-Hydroxypimeloyl-[acp] methyl ester + NADP+ (R10120, EC 1.1.1.100). Catalysed by 3-oxoacyl-[acyl-carrier protein] reductase: fabG.
(8) 3-Hydroxypimeloyl-[acp] methyl ester => Enoylpimeloyl-[acp] methyl ester. 3-Hydroxypimeloyl-[acp] methyl ester <=> Enoylpimeloyl-[acp] methyl ester + H2O (R10121, EC 4.2.1.59). Catalysed by 3-hydroxyacyl-[acyl-carrier-protein] dehydratase: fabZ.
(9) Enoylpimeloyl-[acp] methyl ester => Pimeloyl-[acyl-carrier protein] methyl ester. Enoylpimeloyl-[acp] methyl ester + NADPH + H+ <=> Pimeloyl-[acyl-carrier protein] methyl ester + NADP+ (R10122, EC 1.3.1.10). Catalysed by enoyl-[acyl-carrier protein] reductase I: fabI.
(10) Pimeloyl-[acyl-carrier protein] methyl ester => Pimeloyl-[acyl-carrier protein]. Reaction R09725. No gene is listed for this step.

Ubiquinone biosynthesis, prokaryotes, chorismate (+ polyprenyl-PP) => ubiquinol (module M00117, partly present):
(1) Chorismate <=> 4-Hydroxybenzoate. Reaction R01302. No gene is listed for this step.
(2) 4-Hydroxybenzoate + all-trans-Polyprenyl diphosphate => 4-Hydroxy-3-polyprenylbenzoate. all-trans-Polyprenyl diphosphate + 4-Hydroxybenzoate <=> 4-Hydroxy-3-polyprenylbenzoate + Diphosphate (R05000, EC 2.5.1.39). Catalysed by 4-hydroxybenzoate polyprenyltransferase: ubiA (H6P87_01093).
(3) 4-Hydroxy-3-polyprenylbenzoate => 2-Polyprenylphenol. 2-Polyprenylphenol + CO2 <=> 4-Hydroxy-3-polyprenylbenzoate (R04985, EC 4.1.1.98). Catalysed by 4-hydroxy-3-polyprenylbenzoate decarboxylase: ubiD (H6P87_01290); flavin prenyltransferase: ubiX (H6P87_00825).
(4) 2-Polyprenylphenol => 2-Polyprenyl-6-hydroxyphenol. Reaction R08768. No gene is listed for this step.
(5) 2-Polyprenyl-6-hydroxyphenol => 2-Polyprenyl-6-methoxyphenol. 2-Polyprenyl-6-hydroxyphenol + S-Adenosyl-L-methionine <=> 2-Polyprenyl-6-methoxyphenol + S-Adenosyl-L-homocysteine (R08769, EC 2.1.1.222). Catalysed by 2-polyprenyl-6-hydroxyphenyl methylase / 3-demethylubiquinone-9 3-methyltransferase: ubiG_2 (H6P87_00991).
(6) 2-Polyprenyl-6-methoxyphenol => 2-Methoxy-6-all-trans-polyprenyl-1,4-benzoquinol. 2-Polyprenyl-6-methoxyphenol + Oxygen <=> 2-Methoxy-6-all-trans-polyprenyl-1,4-benzoquinol + H2O (R12658, EC 1.14.13.-). Catalysed by 2-octaprenyl-6-methoxyphenol hydroxylase: ubiI (H6P87_00870).
(7) 2-Methoxy-6-all-trans-polyprenyl-1,4-benzoquinol => 5-Methoxy-2-methyl-3-(all-trans-polyprenyl)benzene-1,4-diol. S-Adenosyl-L-methionine + 2-Methoxy-6-all-trans-polyprenyl-1,4-benzoquinol <=> S-Adenosyl-L-homocysteine + 5-Methoxy-2-methyl-3-(all-trans-polyprenyl)benzene-1,4-diol (R09737, EC 2.1.1.201). Catalysed by demethylmenaquinone methyltransferase / 2-methoxy-6-polyprenyl-1,4-benzoquinol methylase: ubiE (H6P87_01081).
(8) 5-Methoxy-2-methyl-3-(all-trans-polyprenyl)benzene-1,4-diol => 3-Demethylubiquinol. 5-Methoxy-2-methyl-3-(all-trans-polyprenyl)benzene-1,4-diol + Reduced acceptor + Oxygen <=> 3-Demethylubiquinol + Acceptor + H2O (R12067, EC 1.14.99.60). Catalysed by 3-demethoxyubiquinol 3-hydroxylase: coq7 (H6P87_00253).
(9) 3-Demethylubiquinol => Ubiquinol. S-Adenosyl-L-methionine + 3-Demethylubiquinol <=> S-Adenosyl-L-homocysteine + Ubiquinol (R12657, EC 2.1.1.64). Catalysed by 2-polyprenyl-6-hydroxyphenyl methylase / 3-demethylubiquinone-9 3-methyltransferase: ubiG_2.

Heme biosynthesis, plants and bacteria, glutamate => heme (module M00121, partly present):
(1) L-Glutamate => L-Glutamyl-tRNA(Glu). tRNA(Glu) + L-Glutamate + ATP <=> L-Glutamyl-tRNA(Glu) + Diphosphate + AMP (R05578, EC 6.1.1.17). Catalysed by glutamyl-tRNA synthetase: gltX1 (H6P87_00469), gltX (H6P87_00992).
(2) L-Glutamyl-tRNA(Glu) => (S)-4-Amino-5-oxopentanoate. Reaction R04109. No gene is listed for this step.
(3) (S)-4-Amino-5-oxopentanoate => 5-Aminolevulinate. Reaction R02272. No gene is listed for this step.
(4) 5-Aminolevulinate => Porphobilinogen. 2 5-Aminolevulinate <=> Porphobilinogen + 2 H2O (R00036, EC 4.2.1.24). Catalysed by porphobilinogen synthase: hemB (H6P87_00822).
(5) Porphobilinogen => Hydroxymethylbilane. 4 Porphobilinogen + H2O <=> Hydroxymethylbilane + 4 Ammonia (R00084, EC 2.5.1.61). Catalysed by hydroxymethylbilane synthase: hemC (H6P87_00780).
(6) Hydroxymethylbilane => Uroporphyrinogen III. Reaction R03165. No gene is listed for this step.
(7) Uroporphyrinogen III => Coproporphyrinogen III. Uroporphyrinogen III <=> Coproporphyrinogen III + 4 CO2 (R03197, EC 4.1.1.37). Catalysed by uroporphyrinogen decarboxylase: hemE (H6P87_01382).
(8) Coproporphyrinogen III => Protoporphyrinogen IX. Coproporphyrinogen III + Oxygen <=> Protoporphyrinogen IX + 2 CO2 + 2 H2O (R03220, EC 1.3.3.3). Catalysed by coproporphyrinogen III oxidase: hemF (H6P87_01377).
(9) Protoporphyrinogen IX => Protoporphyrin. Protoporphyrinogen IX + 3 Acceptor <=> Protoporphyrin + 3 Reduced acceptor (R12605, EC 1.3.99.-). Catalysed by protoporphyrinogen IX oxidase: H6P87_01380.
(10) Protoporphyrin => Heme. Protoporphyrin + Fe2+ <=> Heme + 2 H+ (R00310, EC 4.98.1.1). Catalysed by protoporphyrin/coproporphyrin ferrochelatase: hemH (H6P87_01381).

Tetrahydrofolate biosynthesis, mediated by PTPS, GTP => THF (module M00841, partly present):
(1) GTP => Formamidopyrimidine nucleoside triphosphate. GTP + H2O <=> Formamidopyrimidine nucleoside triphosphate (R00428, EC 3.5.4.16). Catalysed by GTP cyclohydrolase IA: folE (H6P87_00540).
(2) Formamidopyrimidine nucleoside triphosphate => 2,5-Diaminopyrimidine nucleoside triphosphate. Formamidopyrimidine nucleoside triphosphate + H2O <=> 2,5-Diaminopyrimidine nucleoside triphosphate + Formate (R05046, EC 3.5.4.16). Catalysed by GTP cyclohydrolase IA: folE.
(3) 2,5-Diaminopyrimidine nucleoside triphosphate <=> 2,5-Diamino-6-(5'-triphosphoryl-3',4'-trihydroxy-2'-oxopentyl)-amino-4-oxopyrimidine (R05048, EC 3.5.4.16). Catalysed by GTP cyclohydrolase IA: folE.
(4) 2,5-Diamino-6-(5'-triphosphoryl-3',4'-trihydroxy-2'-oxopentyl)-amino-4-oxopyrimidine => 7,8-Dihydroneopterin 3'-triphosphate. 7,8-Dihydroneopterin 3'-triphosphate + H2O <=> 2,5-Diamino-6-(5'-triphosphoryl-3',4'-trihydroxy-2'-oxopentyl)-amino-4-oxopyrimidine (R04639, EC 3.5.4.16). Catalysed by GTP cyclohydrolase IA: folE.
(5) 7,8-Dihydroneopterin 3'-triphosphate => 6-(Hydroxymethyl)-7,8-dihydropterin. Reaction R11719. No gene is listed for this step.
(6) 6-(Hydroxymethyl)-7,8-dihydropterin => 6-Hydroxymethyl-7,8-dihydropterin diphosphate. ATP + 6-(Hydroxymethyl)-7,8-dihydropterin <=> AMP + 6-Hydroxymethyl-7,8-dihydropterin diphosphate (R03503, EC 2.7.6.3). Catalysed by 2-amino-4-hydroxy-6-hydroxymethyldihydropteridine diphosphokinase / dihydropteroate synthase: H6P87_00040.
(7) 6-Hydroxymethyl-7,8-dihydropterin diphosphate => Dihydropteroate. 6-Hydroxymethyl-7,8-dihydropterin diphosphate + 4-Aminobenzoate <=> Diphosphate + Dihydropteroate (R03067, EC 2.5.1.15). Catalysed by 2-amino-4-hydroxy-6-hydroxymethyldihydropteridine diphosphokinase / dihydropteroate synthase: H6P87_00040.
Alternative to steps 6-7: 6-(Hydroxymethyl)-7,8-dihydropterin => Dihydropteroate. 6-(Hydroxymethyl)-7,8-dihydropterin + 4-Aminobenzoate <=> Dihydropteroate + H2O (R03066, EC 2.5.1.15). Catalysed by 2-amino-4-hydroxy-6-hydroxymethyldihydropteridine diphosphokinase / dihydropteroate synthase: H6P87_00040.
(8) Dihydropteroate => Dihydrofolate. ATP + Dihydropteroate + L-Glutamate <=> ADP + Orthophosphate + Dihydrofolate (R02237, EC 6.3.2.12, 6.3.2.17). Catalysed by dihydrofolate synthase / folylpolyglutamate synthase: fpgS (H6P87_00699).
(9) Dihydrofolate <=> Tetrahydrofolate. Tetrahydrofolate + NAD+ <=> Dihydrofolate + NADH + H+ (R00936, EC 1.5.1.3). Catalysed by dihydrofolate reductase: dhfR (H6P87_00039). Alternatively: Tetrahydrofolate + NADP+ <=> Dihydrofolate + NADPH + H+ (R00939, EC 1.5.1.3). Catalysed by dihydrofolate reductase: dhfR.

C1-unit interconversion, prokaryotes (module M00140, partly present):
(1) Tetrahydrofolate => 5,10-Methylenetetrahydrofolate. 5,10-Methylenetetrahydrofolate + Glycine + H2O <=> Tetrahydrofolate + L-Serine (R00945, EC 2.1.2.1). Catalysed by glycine hydroxymethyltransferase: glyA (H6P87_01178).
(2) 5,10-Methylenetetrahydrofolate <=> 5,10-Methenyltetrahydrofolate. 5,10-Methylenetetrahydrofolate + NADP+ <=> 5,10-Methenyltetrahydrofolate + NADPH (R01220, EC 1.5.1.5). Catalysed by methylenetetrahydrofolate dehydrogenase (NADP+) / methenyltetrahydrofolate cyclohydrolase: folD (H6P87_00656).
(3) 5,10-Methenyltetrahydrofolate <=> 10-Formyltetrahydrofolate. 5,10-Methenyltetrahydrofolate + H2O <=> 10-Formyltetrahydrofolate + H+ (R01655, EC 3.5.4.9). Catalysed by methylenetetrahydrofolate dehydrogenase (NADP+) / methenyltetrahydrofolate cyclohydrolase: folD.
(4) 10-Formyltetrahydrofolate => Tetrahydrofolate. Reaction R00943. No gene is listed for this step.

Adenine ribonucleotide biosynthesis, IMP => ADP,ATP (module M00049, partly present):
(1) IMP => N6-(1,2-Dicarboxyethyl)-AMP. Reaction R01135. No gene is listed for this step.
(2) N6-(1,2-Dicarboxyethyl)-AMP => AMP. Reaction R01083. No gene is listed for this step.
(3) AMP => ADP. ATP + AMP <=> 2 ADP (R00127, EC 2.7.4.3). Catalysed by adenylate kinase: adk (H6P87_01019).
(4) ADP => ATP. ATP + NDP <=> ADP + Nucleoside triphosphate (R00331, EC 2.7.4.6). Catalysed by nucleoside-diphosphate kinase: ndk.

Further reactions:
Demethylmenaquinol => Menaquinol. Demethylmenaquinol + S-Adenosyl-L-methionine <=> Menaquinol + S-Adenosyl-L-homocysteine (R09736, EC 2.1.1.163). Catalysed by demethylmenaquinone methyltransferase / 2-methoxy-6-polyprenyl-1,4-benzoquinol methylase: ubiE.
Coproporphyrin III => Fe-coproporphyrin III. Fe-coproporphyrin III + 2 H+ <=> Coproporphyrin III + Fe2+ (R11329, EC 4.99.1.9). Catalysed by protoporphyrin/coproporphyrin ferrochelatase: hemH.
Glycine => 5-Aminolevulinate. Succinyl-CoA + Glycine <=> 5-Aminolevulinate + CoA + CO2 (R00830, EC 2.3.1.37). Catalysed by 5-aminolevulinate synthase: hemA (H6P87_01318).
UDP-glucose => UDP-glucuronate. UDP-glucose + H2O + 2 NAD+ <=> UDP-glucuronate + 2 NADH + 2 H+ (R00286, EC 1.1.1.22). Catalysed by UDPglucose 6-dehydrogenase: rkpK (H6P87_01230).
Dethiobiotin => Biotin. Dethiobiotin + Sulfur donor + 2 S-Adenosyl-L-methionine + 2 e- + 2 H+ <=> Biotin + 2 L-Methionine + 2 5'-Deoxyadenosine (R01078, EC 2.8.1.6). Catalysed by biotin synthase: bioB (H6P87_00467).
L-Valine <=> 3-Methyl-2-oxobutanoic acid. L-Valine + 2-Oxoglutarate <=> 3-Methyl-2-oxobutanoic acid + L-Glutamate (R01214, EC 2.6.1.42). Catalysed by branched-chain amino acid aminotransferase: ilvE_1 (H6P87_00601), ilvE_2 (H6P87_00613).
Dephospho-CoA => CoA. ATP + Dephospho-CoA <=> ADP + CoA (R00130, EC 2.7.1.24). Catalysed by dephospho-CoA kinase: coaE (H6P87_01153).
Phylloquinone => Phylloquinol. Phylloquinone + NADH + H+ <=> Phylloquinol + NAD+ (R03816, EC 1.6.5.2). Catalysed by NAD(P)H dehydrogenase (quinone): fldP (H6P87_00940).
Heme => Heme O. Heme + H2O + trans,trans-Farnesyl diphosphate <=> Heme O + Diphosphate (R07411, EC 2.5.1.141). Catalysed by heme o synthase: ctaB (H6P87_00491).
Heme O => Heme A. Heme O + H2O + 2 Acceptor <=> Heme A + 2 Reduced acceptor (R07412, EC 1.17.99.9). Catalysed by heme a synthase: ctaA (H6P87_00349).
GTP => 7,8-Dihydroneopterin 3'-triphosphate. GTP + H2O <=> 7,8-Dihydroneopterin 3'-triphosphate + Formate (R00424, EC 3.5.4.16). Catalysed by GTP cyclohydrolase IA: folE.
7,8-Dihydroneopterin 3'-triphosphate => 6-Pyruvoyltetrahydropterin. 7,8-Dihydroneopterin 3'-triphosphate <=> 6-Pyruvoyltetrahydropterin + Triphosphate (R04286, EC 4.2.3.12). Catalysed by 6-pyruvoyltetrahydropterin/6-carboxytetrahydropterin synthase: H6P87_00238.
Menaquinone => Menaquinol. Menaquinone + H+ + NADH <=> Menaquinol + NAD+ (R02964, EC 1.6.5.2). Catalysed by NAD(P)H dehydrogenase (quinone): fldP.
NAD+ => NADP+. ATP + NAD+ <=> ADP + NADP+ (R00104, EC 2.7.1.23). Catalysed by NAD+ kinase: nadK (H6P87_00629).
Dihydrofolate <=> Folate. Dihydrofolate + NAD+ <=> Folate + NADH + H+ (R02235, EC 1.5.1.3). Catalysed by dihydrofolate reductase: dhfR.
Folate => Tetrahydrofolate. Tetrahydrofolate + 2 NAD+ <=> Folate + 2 NADH + 2 H+ (R00937, EC 1.5.1.3). Catalysed by dihydrofolate reductase: dhfR.
Tetrahydrofolate <=> THF-L-glutamate. ATP + Tetrahydrofolate + L-Glutamate <=> ADP + Orthophosphate + THF-L-glutamate (R00942, EC 6.3.2.17). Catalysed by dihydrofolate synthase / folylpolyglutamate synthase: fpgS.
Folate => Tetrahydrofolate. Tetrahydrofolate + 2 NADP+ <=> Folate + 2 NADPH + 2 H+ (R00940, EC 1.5.1.3). Catalysed by dihydrofolate reductase: dhfR.
Dihydrofolate <=> Folate. Dihydrofolate + NADP+ <=> Folate + NADPH + H+ (R02236, EC 1.5.1.3). Catalysed by dihydrofolate reductase: dhfR.
Enzyme N6-(dihydrolipoyl)lysine <=> Enzyme N6-(lipoyl)lysine. Enzyme N6-(dihydrolipoyl)lysine + NAD+ <=> Enzyme N6-(lipoyl)lysine + NADH + H+ (R07618, EC 1.8.1.4). Catalysed by dihydrolipoyl dehydrogenase: lpd3 (H6P87_00768), lpd (H6P87_01258).
L-Cysteine => [Enzyme]-S-sulfanylcysteine. [Enzyme]-cysteine + L-Cysteine <=> [Enzyme]-S-sulfanylcysteine + L-Alanine (R07460, EC 2.8.1.7). Catalysed by cysteine desulfurase: iscS_1 (H6P87_00814), iscS_2 (H6P87_00815).
7,8-Dihydrobiopterin => Tetrahydrobiopterin. Tetrahydrobiopterin + NADP+ <=> 7,8-Dihydrobiopterin + NADPH + H+ (R11765, EC 1.5.1.3). Catalysed by dihydrofolate reductase: dhfR.
THF-polyglutamate <=> THF-polyglutamate. ATP + THF-polyglutamate(n) + L-Glutamate <=> ADP + Orthophosphate + THF-polyglutamate(n+1) (R04241, EC 6.3.2.17). Catalysed by dihydrofolate synthase / folylpolyglutamate synthase: fpgS.

Modules complete in this genome:
Pyrimidine ribonucleotide biosynthesis, UMP => UDP/UTP,CDP/CTP (M00052)
Lipoic acid biosynthesis, plants and bacteria, octanoyl-ACP => dihydrolipoyl-E2/H (M00881)
